EMBL GEMs Bacillus amyloliquefaciens DSM 7: Membrane Lipid Metabolism
Organism: Bacillus amyloliquefaciens DSM 7
41 reactions and 22 genes.
The model file names no subsystems; reactions are grouped by the subsystem or pathway that their identifiers have in BiGG, VMH, KEGG or MetaCyc, so a group may be only a fragment of its pathway.

reaction | equation | compartment | EC | gene rule | PMID
Acyl-CoA dehydrogenase (octanoyl-CoA) | FAD + Octanoyl-CoA (n-C8:0CoA) <-> FADH2 + Trans-Oct-2-enoyl-CoA | cytosol | 1.3.99.3 | - | -
3-hydroxyacyl-CoA dehydratase (3-hydroxyoctanoyl-CoA) | (S)-3-Hydroxyoctanoyl-CoA <-> H2O + Trans-Oct-2-enoyl-CoA | cytosol | 4.2.1.74 | WP_013351696.1 or WP_013352334.1 or WP_013352466.1 or WP_013353107.1 | -
3-cis-2-trans-enoyl-CoA isomerase | Tetradecenoyl-CoA (n-C14:1CoA) <-> Trans-Tetradec-2-enoyl-CoA | cytosol | 5.3.3.8 | WP_013351696.1 or WP_013352334.1 or WP_013353347.1 | -
3-hydroxyacyl-CoA dehydratase (3-hydroxytetradecanoyl-CoA) | (S)-3-Hydroxytetradecanoyl-CoA <-> H2O + Trans-Tetradec-2-enoyl-CoA | cytosol | 4.2.1.74 | WP_013351696.1 or WP_013352334.1 or WP_013352466.1 or WP_013353107.1 | -
3-cis-2-trans-enoyl-CoA isomerase | Hexadecenoyl-CoA (n-C16:1CoA) <-> Trans-Hexadec-2-enoyl-CoA | cytosol | 5.3.3.8 | WP_013351696.1 or WP_013352334.1 or WP_013353347.1 | -
3-hydroxyacyl-CoA dehydratase (3-hydroxyhexadecanoyl-CoA) | (S)-3-Hydroxyhexadecanoyl-CoA <-> H2O + Trans-Hexadec-2-enoyl-CoA | cytosol | 4.2.1.74 | WP_013351696.1 or WP_013352334.1 or WP_013352466.1 or WP_013353107.1 | -
3-cis-2-trans-enoyl-CoA isomerase | Octadecenoyl-CoA (n-C18:1CoA) <-> Trans-Octadec-2-enoyl-CoA | cytosol | 5.3.3.8 | WP_013351696.1 or WP_013352334.1 or WP_013353347.1 | -
3-hydroxyacyl-CoA dehydratase (3-hydroxyoctadecanoyl-CoA) | (S)-3-Hydroxyoctadecanoyl-CoA <-> H2O + Trans-Octadec-2-enoyl-CoA | cytosol | 4.2.1.134 | WP_013351696.1 or WP_013352334.1 | -
3-hydroxyacyl-CoA dehydratase (3-hydroxybutanoyl-CoA) | (S)-3-Hydroxybutanoyl-CoA <-> Crotonoyl-CoA + H2O | cytosol | 4.2.1.55 | WP_013351696.1 or WP_013352334.1 | -
3-hydroxyacyl-CoA dehydrogenase (acetoacetyl-CoA) | (S)-3-Hydroxybutanoyl-CoA + NAD+ -> Acetoacetyl-CoA + H+ + NADH | cytosol | 1.1.1.35 | WP_013353347.1 | -
Acetyl-CoA C-acetyltransferase | 2 Acetyl-CoA <-> Acetoacetyl-CoA + CoA | cytosol | 2.3.1.9 | WP_013351736.1 or WP_013352814.1 | -
3-hydroxyacyl-CoA dehydrogenase (3-oxooctadecanoyl-CoA) | (S)-3-Hydroxyoctadecanoyl-CoA + NAD+ -> 3-Oxooctadecanoyl-CoA + H+ + NADH | cytosol | 1.1.1.35 | WP_013353347.1 | -
Acetyl-CoA acyltransferase (hexadecanoyl-CoA), (r) | 3-Oxooctadecanoyl-CoA + CoA <-> Acetyl-CoA + Palmitoyl-CoA (n-C16:0CoA) | cytosol | - | - | -
Acetyl-CoA C-acyltransferase (butanoyl-CoA) (r) | Acetyl-CoA + Butanoyl-CoA <-> 3-Oxohexanoyl-CoA + CoA | cytosol | 2.3.1.9 | WP_013351736.1 or WP_013353539.1 | -
3-hydroxyacyl-CoA dehydrogenase (3-oxohexanoyl-CoA) | 3-Oxohexanoyl-CoA + H+ + NADH <-> (S)-3-Hydroxyhexanoyl-CoA + NAD+ | cytosol | 1.1.1.35 | WP_013353540.1 | -
3-hydroxyacyl-CoA dehydratase (3-hydroxyhexanoyl-CoA) | (S)-3-Hydroxyhexanoyl-CoA <-> H2O + Trans-Hex-2-enoyl-CoA | cytosol | 4.2.1.74 | WP_013351696.1 or WP_013352334.1 or WP_013352466.1 or WP_013353107.1 | -
3-hydroxyacyl-CoA dehydrogenase (3-oxohexanoyl-CoA) | (S)-3-Hydroxyhexanoyl-CoA + NAD+ -> 3-Oxohexanoyl-CoA + H+ + NADH | cytosol | 1.1.1.35 | WP_013353347.1 | -
Acetyl-CoA C-acyltransferase (hexanoyl-CoA) (r) | Acetyl-CoA + Hexanoyl-CoA (n-C6:0CoA) <-> 3-Oxooctanoyl-CoA + CoA | cytosol | 2.3.1.9 | WP_013351736.1 or WP_013353539.1 | -
3-hydroxyacyl-CoA dehydrogenase (3-oxooctanoyl-CoA) | 3-Oxooctanoyl-CoA + H+ + NADH <-> (S)-3-Hydroxyoctanoyl-CoA + NAD+ | cytosol | 1.1.1.35 | WP_013353540.1 | -
3-hydroxyacyl-CoA dehydrogenase (3-oxooctanoyl-CoA) | (S)-3-Hydroxyoctanoyl-CoA + NAD+ -> 3-Oxooctanoyl-CoA + H+ + NADH | cytosol | 1.1.1.35 | WP_013353347.1 | -
Acetyl-CoA C-acyltransferase (octanoyl-CoA) (r) | Acetyl-CoA + Octanoyl-CoA (n-C8:0CoA) <-> 3-Oxodecanoyl-CoA + CoA | cytosol | 2.3.1.9 | WP_013351736.1 or WP_013353539.1 | -
3-hydroxyacyl-CoA dehydrogenase (3-oxodecanoyl-CoA) | 3-Oxodecanoyl-CoA + H+ + NADH <-> (S)-3-Hydroxydecanoyl-CoA + NAD+ | cytosol | 1.1.1.35 | WP_013353540.1 | -
3-hydroxyacyl-CoA dehydratase (3-hydroxydecanoyl-CoA) | (S)-3-Hydroxydecanoyl-CoA <-> Trans-Dec-2-enoyl-CoA + H2O | cytosol | 4.2.1.74 | WP_013351696.1 or WP_013352334.1 or WP_013352466.1 or WP_013353107.1 | -
Acyl-CoA dehydrogenase (decanoyl-CoA) | Decanoyl-CoA (n-C10:0CoA) + FAD <-> Trans-Dec-2-enoyl-CoA + FADH2 | cytosol | 1.3.99.3 | - | -
3-hydroxyacyl-CoA dehydrogenase (3-oxodecanoyl-CoA) | (S)-3-Hydroxydecanoyl-CoA + NAD+ -> 3-Oxodecanoyl-CoA + H+ + NADH | cytosol | 1.1.1.35 | WP_013353347.1 | -
Acetyl-CoA C-acyltransferase (dodecanoyl-CoA) (r) | Acetyl-CoA + Dodecanoyl-CoA (n-C12:0CoA) <-> 3-Oxotetradecanoyl-CoA + CoA | cytosol | 2.3.1.9 | WP_013351736.1 | -
3-hydroxyacyl-CoA dehydrogenase (3-oxotetradecanoyl-CoA) | 3-Oxotetradecanoyl-CoA + H+ + NADH <-> (S)-3-Hydroxytetradecanoyl-CoA + NAD+ | cytosol | 1.1.1.35 | WP_013353540.1 | -
3-hydroxyacyl-CoA dehydrogenase (3-oxotetradecanoyl-CoA) | (S)-3-Hydroxytetradecanoyl-CoA + NAD+ -> 3-Oxotetradecanoyl-CoA + H+ + NADH | cytosol | 1.1.1.35 | WP_013353347.1 | -
Acetyl-CoA C-acyltransferase (tetradecanoyl-CoA) (r) | Acetyl-CoA + Tetradecanoyl-CoA (n-C14:0CoA) <-> 3-Oxohexadecanoyl-CoA + CoA | cytosol | 2.3.1.9 | WP_013351736.1 or WP_013353539.1 | -
3-hydroxyacyl-CoA dehydrogenase (3-oxohexadecanoyl-CoA) | 3-Oxohexadecanoyl-CoA + H+ + NADH <-> (S)-3-Hydroxyhexadecanoyl-CoA + NAD+ | cytosol | 1.1.1.35 | WP_013353540.1 | -
3-hydroxyacyl-CoA dehydrogenase (3-oxohexadecanoyl-CoA) | (S)-3-Hydroxyhexadecanoyl-CoA + NAD+ -> 3-Oxohexadecanoyl-CoA + H+ + NADH | cytosol | 1.1.1.35 | WP_013353347.1 | -
Acetyl-CoA carboxylase | Acetyl-CoA + ATP + Bicarbonate -> ADP + H+ + Malonyl-CoA + Phosphate | cytosol | 6.4.1.2 | WP_007408067.1 and WP_013352657.1 and WP_013352836.1 and WP_013352837.1 and WP_013353162.1 | -
Malonyl-CoA-ACP transacylase | Acyl carrier protein + Malonyl-CoA <-> CoA + Malonyl-[acyl-carrier protein] | cytosol | 2.3.1.86 | WP_013352328.1 or WP_013352330.1 or WP_014470342.1 | -
Beta-ketoacyl-ACP synthase | Acetyl-ACP + H+ + Malonyl-[acyl-carrier protein] -> Acyl carrier protein + Acetoacetyl-ACP + CO2 | cytosol | 2.3.1.86 | WP_013351149.1 or WP_013351669.1 | -
Acetyl-CoA ACP transacylase | Acyl carrier protein + Acetyl-CoA <-> Acetyl-ACP + CoA | cytosol | 2.3.1.86 | WP_013351149.1 or WP_013351669.1 or WP_013352623.1 or (acpP and WP_013352623.1) | -
Beta-ketoacyl-ACP synthase (2) | Acetyl-CoA + H+ + Malonyl-[acyl-carrier protein] -> Acetoacetyl-ACP + CO2 + CoA | cytosol | 2.3.1.180 | WP_013351149.1 or WP_013352623.1 | -
3-hydroxy-myristoyl-ACP synthesis | Dodecanoyl-ACP (n-C12:0ACP) + 2 H+ + Malonyl-[acyl-carrier protein] + NADPH -> (R)-3-Hydroxytetradecanoyl-[acyl-carrier protein] + Acyl carrier protein + CO2 + NADP+ | cytosol | - | WP_013351149.1 and WP_013352954.1 | -
Malonyl-ACP decarboxylase | H+ + Malonyl-[acyl-carrier protein] -> Acetyl-ACP + CO2 | cytosol | 4.1.1.87 | WP_013351149.1 | -
Acetyl-CoA C-acyltransferase (decanoyl-CoA) (r) | 3-Oxododecanoyl-CoA + CoA -> Acetyl-CoA + Decanoyl-CoA (n-C10:0CoA) | cytosol | 2.3.1.9 | WP_013351736.1 | -
3-hydroxyacyl-CoA dehydrogenase (3-oxododecanoyl-CoA) | 3-Oxododecanoyl-CoA + H+ + NADH <-> (S)-3-Hydroxydodecanoyl-CoA + NAD+ | cytosol | 1.1.1.35 | WP_013353540.1 | -
3-hydroxyacyl-CoA dehydrogenase (3-oxododecanoyl-CoA) | (S)-3-Hydroxydodecanoyl-CoA + NAD+ -> 3-Oxododecanoyl-CoA + H+ + NADH | cytosol | 1.1.1.35 | WP_013353347.1 | -

Genes: WP_013351736.1, WP_013352814.1, WP_013353539.1, WP_007408067.1, WP_013352657.1, WP_013352836.1, WP_013352837.1, WP_013353162.1, WP_013351149.1, WP_013351669.1, WP_013352623.1, acpP, WP_013351696.1, WP_013352334.1, WP_013353347.1, WP_013352466.1, WP_013353107.1, WP_013353540.1, WP_013352954.1, WP_013352328.1, WP_013352330.1, WP_014470342.1